One subsystem of Model Exported from COBRA Toolbox (emilpaulitz/PCM), a genome-scale metabolic model of an organism or community that the file does not name: 16 reactions and 8 genes.

- 5-Enolpyruvyl-shikimate-3-phosphate + 12.5722 prot_G00263 -> Orthophosphate + Chorismate in the chloroplast. 5-O-(1-Carboxyvinyl)-3-phosphoshikimate phosphate-lyase (chorismate-forming) (EC 4.2.3.5), encoded by ATShahdara_1G44750. Rhea 21020, 21021; KEGG R01714; MetaNetX MNXR96709.
- H2O, water + Phosphoenolpyruvate + Erythrose 4-phosphate + 0.1111 prot_G00095 -> Orthophosphate + 3-Deoxy-D-arabino-heptulosonate-7-phosphate in the chloroplast. Phosphoenolpyruvate:D-erythrose-4-phosphate C-(1-carboxyvinyl)transferase (phosphate hydrolysing, 2-carboxy-2-oxoethyl-forming) (EC 2.5.1.54), encoded by ATShahdara_1G30780. Rhea 14717, 14718; KEGG R01826; MetaNetX MNXR97218.
- Orthophosphate + 3-Deoxy-D-arabino-heptulosonate-7-phosphate + 0.1111 prot_G00095 -> H2O, water + Phosphoenolpyruvate + Erythrose 4-phosphate in the chloroplast. Phosphoenolpyruvate:D-erythrose-4-phosphate C-(1-carboxyvinyl)transferase (phosphate hydrolysing, 2-carboxy-2-oxoethyl-forming) (reversible) (EC 2.5.1.54), encoded by ATShahdara_1G30780. Rhea 14717, 14718; KEGG R01826; MetaNetX MNXR97218.
- H2O, water + Phosphoenolpyruvate + Erythrose 4-phosphate + 0.106965 prot_G01054 -> Orthophosphate + 3-Deoxy-D-arabino-heptulosonate-7-phosphate in the chloroplast. Phosphoenolpyruvate:D-erythrose-4-phosphate C-(1-carboxyvinyl)transferase (phosphate hydrolysing, 2-carboxy-2-oxoethyl-forming) (EC 2.5.1.54), encoded by ATShahdara_4G40470. Rhea 14717, 14718; KEGG R01826; MetaNetX MNXR97218.
- Orthophosphate + 3-Deoxy-D-arabino-heptulosonate-7-phosphate + 0.106965 prot_G01054 -> H2O, water + Phosphoenolpyruvate + Erythrose 4-phosphate in the chloroplast. Phosphoenolpyruvate:D-erythrose-4-phosphate C-(1-carboxyvinyl)transferase (phosphate hydrolysing, 2-carboxy-2-oxoethyl-forming) (reversible) (EC 2.5.1.54), encoded by ATShahdara_4G40470. Rhea 14717, 14718; KEGG R01826; MetaNetX MNXR97218.
- H2O, water + Phosphoenolpyruvate + Erythrose 4-phosphate + 0.110253 prot_G00977 -> Orthophosphate + 3-Deoxy-D-arabino-heptulosonate-7-phosphate in the chloroplast. Phosphoenolpyruvate:D-erythrose-4-phosphate C-(1-carboxyvinyl)transferase (phosphate hydrolysing, 2-carboxy-2-oxoethyl-forming) (EC 2.5.1.54), encoded by ATShahdara_4G46900. Rhea 14717, 14718; KEGG R01826; MetaNetX MNXR97218.
- Orthophosphate + 3-Deoxy-D-arabino-heptulosonate-7-phosphate + 0.110253 prot_G00977 -> H2O, water + Phosphoenolpyruvate + Erythrose 4-phosphate in the chloroplast. Phosphoenolpyruvate:D-erythrose-4-phosphate C-(1-carboxyvinyl)transferase (phosphate hydrolysing, 2-carboxy-2-oxoethyl-forming) (reversible) (EC 2.5.1.54), encoded by ATShahdara_4G46900. Rhea 14717, 14718; KEGG R01826; MetaNetX MNXR97218.
- H2O, water + 3-Dehydroshikimate + 0.0492124 prot_G00724 -> 3-Dehydroquinate in the chloroplast. 3-dehydroquinate hydro-lyase (reversible) (EC 4.2.1.10), encoded by ATShahdara_3G15580. Rhea 21096, 21097; KEGG R03084; MetaNetX MNXR153359.
- 3-Dehydroquinate + 0.0492124 prot_G00724 -> H2O, water + 3-Dehydroshikimate in the chloroplast. 3-dehydroquinate hydro-lyase (EC 4.2.1.10), encoded by ATShahdara_3G15580. Rhea 21096, 21097; KEGG R03084; MetaNetX MNXR153359.
- NADPH + H+, proton + 3-Dehydroshikimate + 0.0463703 prot_G00724 -> NADP+ + Shikimate in the chloroplast. shikimate:NADP+ 3-oxidoreductase (EC 1.1.1.25, 1.1.1.282), encoded by ATShahdara_3G15580. Rhea 17737, 17738; KEGG R02413; MetaNetX MNXR104378.
- Adenosine 5-triphosphate + Shikimate + 0.447731 prot_standard -> Adenosine 5-diphosphate + H+, proton + Shikimate 3-phosphate in the chloroplast. SA kinase (EC 2.7.1.71), no gene assigned. Rhea 13121, 13122; KEGG R02412; MetaNetX MNXR104379.
- Phosphoenolpyruvate + Shikimate 3-phosphate + 0.128875 prot_G00284 -> Orthophosphate + 5-Enolpyruvyl-shikimate-3-phosphate in the chloroplast. phosphoenolpyruvate:3-phosphoshikimate 5-O-(1-carboxyvinyl)-transferase (EC 2.5.1.19), encoded by ATShahdara_1G44760. Rhea 21256, 21257; KEGG R03460; MetaNetX MNXR103226.
- Orthophosphate + 5-Enolpyruvyl-shikimate-3-phosphate + 0.128875 prot_G00284 -> Phosphoenolpyruvate + Shikimate 3-phosphate in the chloroplast. phosphoenolpyruvate:3-phosphoshikimate 5-O-(1-carboxyvinyl)-transferase (reversible) (EC 2.5.1.19), encoded by ATShahdara_1G44760. Rhea 21256, 21257; KEGG R03460; MetaNetX MNXR103226.
- Phosphoenolpyruvate + Shikimate 3-phosphate + 0.128981 prot_G00531 -> Orthophosphate + 5-Enolpyruvyl-shikimate-3-phosphate in the chloroplast. phosphoenolpyruvate:3-phosphoshikimate 5-O-(1-carboxyvinyl)-transferase (EC 2.5.1.19), encoded by ATShahdara_2G43290. Rhea 21256, 21257; KEGG R03460; MetaNetX MNXR103226.
- Orthophosphate + 5-Enolpyruvyl-shikimate-3-phosphate + 0.128981 prot_G00531 -> Phosphoenolpyruvate + Shikimate 3-phosphate in the chloroplast. phosphoenolpyruvate:3-phosphoshikimate 5-O-(1-carboxyvinyl)-transferase (reversible) (EC 2.5.1.19), encoded by ATShahdara_2G43290. Rhea 21256, 21257; KEGG R03460; MetaNetX MNXR103226.
- 3-Deoxy-D-arabino-heptulosonate-7-phosphate + 0.000445233 prot_G01451 -> Orthophosphate + 3-Dehydroquinate in the chloroplast. 2-Dehydro-3-deoxy-D-arabino-heptonate 7-phosphate phosphate-lyase (cyclyzing) (EC 4.2.3.4), encoded by ATShahdara_5G64660. Rhea 21968, 21969; KEGG R03083; MetaNetX MNXR153354.

Genes: ATShahdara_1G44750, ATShahdara_1G30780, ATShahdara_4G40470, ATShahdara_4G46900, ATShahdara_3G15580, ATShahdara_5G64660, ATShahdara_1G44760, ATShahdara_2G43290

Subsystem: Shikimate Pathway